One subsystem of SRR22360817_bin.7 (ParkinsonLab/Chicken_microbiome), a genome-scale metabolic model of an organism or community that the file does not name: 5 reactions and 2 genes.

1. ATP:UMP phosphotransferase, EC 2.7.4.22, 2.7.4.14, 2.7.4.5
   H+ + ATP + UMP ⇌ ADP + UDP  (cytosol)
   Genes: k141_32387_575_1192

2. ATP:CMP phosphotransferase, EC 2.7.4.22, 2.7.4.14, 2.7.4.5
   H+ + ATP + CMP → ADP + CDP  (cytosol)
   Genes: k141_32387_575_1192

3. UTP:ammonia ligase(ADP-forming), EC 6.3.4.2
   ATP + NH3 + UTP → 2 H+ + ADP + Phosphate + CTP  (cytosol)
   Genes: k141_212940_2119_737

4. UTP:L-glutamine amido-ligase (ADP-forming), EC 6.3.4.2
   H2O + ATP + L-Glutamine + UTP → 2 H+ + ADP + Phosphate + L-Glutamate + CTP  (cytosol)
   Genes: k141_212940_2119_737

5. ATP:dCMP phosphotransferase, EC 2.7.4.22, 2.7.4.14, 2.7.4.5
   H+ + ATP + dCMP ⇌ ADP + dCDP  (cytosol)
   Genes: k141_32387_575_1192

Genes: k141_32387_575_1192, k141_212940_2119_737

Subsystem: UTP and CTP de novo biosynthesis